tarmodel019D (hongzhonglu/AlphaGEM): Ubiquinone and other terpenoid-quinone biosynthesis
Organism: an organism or community that the file does not name
4 reactions and 4 genes.
The model file names no subsystems; reactions are grouped by the subsystem or pathway that their identifiers have in BiGG, VMH, KEGG or MetaCyc, so a group may be only a fragment of its pathway.

reaction | equation | compartment | EC | gene rule | PMID
S-adenosylmethione:2-demthylmenaquinole methyltransferase (menaquinone 9) | Demethylmenaquinol + S-Adenosyl-L-methionine => S-Adenosyl-L-homocysteine + H+ + Menaquinol 9 | cytosol | 2.1.1.163 | 3_2114 or 2_440 | -
demethylmenaquinone methyltransferase | 2-Demethylmenaquinone + S-Adenosyl-L-methionine <=> S-Adenosyl-L-homocysteine + Menaquinone 9 | cytosol | 2.1.1.163 | 3_2114 or 2_440 | -
NADH dehydrogenase (menaquinone-9 & 0 protons) | H+ + Menaquinone 9 + Nicotinamide adenine dinucleotide - reduced => Menaquinol 9 + Nicotinamide adenine dinucleotide | cytosol | 1.6.5.2 | 3_3473 or 3_3473 or 3_3473 or 3_3473 or 3_3473 or 3_3473 or 2_2413 | -
1,4-dihydroxy-2-naphthoate prenyltransferase | 1,4-Dihydroxy-2-naphthoate + all-trans-Nonaprenyl diphosphate => 2-Demethylmenaquinone + CO2 + 2 H+ + Diphosphate | cytosol | - | - | -

Genes: 3_2114, 2_440, 3_3473, 2_2413